One subsystem of GCA_000011065.1 (dienerlab/2026_strain_course), a genome-scale metabolic model of an organism or community that the file does not name: 4 reactions and 4 genes.

1. N2-Acetyl-L-ornithine:2-oxoglutarate aminotransferase, EC 2.6.1.11
   2-Oxoglutarate + N-Acetylornithine ⇌ L-Glutamate + 2-Acetamido-5-oxopentanoate  (cytosol)
   Genes: AE015928_1_3859

2. Acetyl-CoA:L-glutamate N-acetyltransferase, EC 2.3.1.1
   L-Glutamate + Acetyl-CoA → H+ + CoA + N-Acetyl-L-glutamate  (cytosol)
   Genes: AE015928_1_3826

3. ATP:N-acetyl-L-glutamate 5-phosphotransferase, EC 2.7.2.8
   ATP + N-Acetyl-L-glutamate ⇌ ADP + n-acetylglutamyl-phosphate  (cytosol)
   Genes: AE015928_1_3481

4. N-acetyl-L-glutamate-5-semialdehyde:NADP+ 5-oxidoreductase (phosphrylating), EC 1.2.1.38
   Phosphate + NADP + 2-Acetamido-5-oxopentanoate ⇌ H+ + NADPH + n-acetylglutamyl-phosphate  (cytosol)
   Genes: AE015928_1_3860

Subsystem: L-ornithine biosynthesis I